# Metabolic pathways - Pseudomonas lijiangensis (part 4 of 9)
KEGG pathway plij01100
Organism: Pseudomonas lijiangensis (Prokaryotes > Bacteria > other Gammaproteobacteria > Pseudomonas)
Genes are placed on KEGG's reference pathway by orthology. The organism may not use every step.

[Histidine degradation, histidine => N-formiminoglutamate => glutamate (module M00045, complete in this genome)]
Step 3: 4-Imidazolone-5-propanoate <=> N-Formimino-L-glutamate. 4-Imidazolone-5-propanoate + H2O <=> N-Formimino-L-glutamate (R02288, EC 3.5.2.7). Catalysed by imidazolonepropionase: hutI (KQP88_23525).
Step 4: N-Formimino-L-glutamate <=> N-Formyl-L-glutamate. N-Formimino-L-glutamate + H2O <=> N-Formyl-L-glutamate + Ammonia (R02286, EC 3.5.3.13). Catalysed by formimidoylglutamate deiminase: KQP88_23440.
Step 5: N-Formyl-L-glutamate <=> L-Glutamate. N-Formyl-L-glutamate + H2O <=> Formate + L-Glutamate (R00525, EC 3.5.1.68). Catalysed by N-formylglutamate deformylase: hutG (KQP88_23530).

[NAD biosynthesis, aspartate => quinolinate => NAD (module M00115, complete in this genome)]
Step 1: L-Aspartate <=> Iminoaspartate. L-Aspartate + Oxygen <=> Iminoaspartate + Hydrogen peroxide (R00481, EC 1.4.3.16). Catalysed by L-aspartate oxidase: nadB (KQP88_19160).
Step 2: Iminoaspartate <=> Quinolinate. Quinolinate + 2 H2O + Orthophosphate <=> Iminoaspartate + Glycerone phosphate (R04292, EC 2.5.1.72). Catalysed by quinolinate synthase: nadA (KQP88_17320).
Step 3: Quinolinate <=> Nicotinate D-ribonucleotide. Nicotinate D-ribonucleotide + Diphosphate + CO2 <=> Quinolinate + 5-Phospho-alpha-D-ribose 1-diphosphate (R03348, EC 2.4.2.19). Catalysed by nicotinate-nucleotide pyrophosphorylase (carboxylating): nadC (KQP88_20420).
Step 4: Nicotinate D-ribonucleotide <=> Deamino-NAD+. ATP + Nicotinate D-ribonucleotide <=> Diphosphate + Deamino-NAD+ (R03005, EC 2.7.7.18). Catalysed by nicotinate-nucleotide adenylyltransferase: nadD (KQP88_21295).
Step 5: Deamino-NAD+ <=> NAD+. ATP + Deamino-NAD+ + Ammonia <=> AMP + Diphosphate + NAD+ (R00189, EC 6.3.1.5). Catalysed by NAD+ synthase: nadE (KQP88_02850).

[Pantothenate biosynthesis, valine/L-aspartate => pantothenate (module M00119, complete in this genome)]
Step 1: L-Valine <=> 3-Methyl-2-oxobutanoic acid. Reaction R01214 (KQP88_05260, KQP88_21015), as in step 5 of module M00019.
Step 2: 3-Methyl-2-oxobutanoic acid <=> 2-Dehydropantoate. 5,10-Methylenetetrahydrofolate + 3-Methyl-2-oxobutanoic acid + H2O <=> Tetrahydrofolate + 2-Dehydropantoate (R01226, EC 2.1.2.11). Catalysed by 3-methyl-2-oxobutanoate hydroxymethyltransferase: panB (KQP88_03915).
Step 3: 2-Dehydropantoate <=> (R)-Pantoate. (R)-Pantoate + NADP+ <=> 2-Dehydropantoate + NADPH + H+ (R02472, EC 1.1.1.169). Catalysed by 2-dehydropantoate 2-reductase: KQP88_14270, KQP88_19845.
Step 4: New starting compound: L-Aspartate <=> beta-Alanine. L-Aspartate <=> beta-Alanine + CO2 (R00489, EC 4.1.1.11). Catalysed by aspartate 1-decarboxylase: KQP88_03905.
Step 5: (R)-Pantoate + beta-Alanine <=> Pantothenate. ATP + (R)-Pantoate + beta-Alanine <=> AMP + Diphosphate + Pantothenate (R02473, EC 6.3.2.1). Catalysed by pantoate--beta-alanine ligase: panC (KQP88_03910).

[Coenzyme A biosynthesis, pantothenate => CoA (module M00120, complete in this genome)]
Step 1: Pantothenate <=> D-4'-Phosphopantothenate. ATP + Pantothenate <=> ADP + D-4'-Phosphopantothenate (R03018, EC 2.7.1.33). Catalysed by type III pantothenate kinase: KQP88_21955.
Step 2: D-4'-Phosphopantothenate <=> (R)-4'-Phosphopantothenoyl-L-cysteine. CTP + D-4'-Phosphopantothenate + L-Cysteine <=> CMP + Diphosphate + (R)-4'-Phosphopantothenoyl-L-cysteine (R04231, EC 6.3.2.5). Catalysed by phosphopantothenoylcysteine decarboxylase / phosphopantothenate---cysteine ligase: coaBC (KQP88_00735).
Step 3: (R)-4'-Phosphopantothenoyl-L-cysteine <=> Pantetheine 4'-phosphate. (R)-4'-Phosphopantothenoyl-L-cysteine <=> Pantetheine 4'-phosphate + CO2 (R03269, EC 4.1.1.36). Catalysed by phosphopantothenoylcysteine decarboxylase / phosphopantothenate---cysteine ligase: coaBC.
Step 4: Pantetheine 4'-phosphate <=> Dephospho-CoA. ATP + Pantetheine 4'-phosphate <=> Diphosphate + Dephospho-CoA (R03035, EC 2.7.7.3). Catalysed by pantetheine-phosphate adenylyltransferase: coaD (KQP88_01845).
Step 5: Dephospho-CoA <=> CoA. ATP + Dephospho-CoA <=> ADP + CoA (R00130, EC 2.7.1.24). Catalysed by dephospho-CoA kinase: coaE (KQP88_20530).

[Biotin biosynthesis, pimeloyl-ACP/CoA => biotin (module M00123, complete in this genome)]
Step 1: Pimeloyl-[acyl-carrier protein] <=> 8-Amino-7-oxononanoate. Pimeloyl-[acyl-carrier protein] + L-Alanine <=> 8-Amino-7-oxononanoate + Acyl-carrier protein + CO2 (R10124, EC 2.3.1.47). Catalysed by 8-amino-7-oxononanoate synthase: bioF (KQP88_22735).
Step 2: New starting compound: Pimeloyl-CoA <=> 8-Amino-7-oxononanoate. Pimeloyl-CoA + L-Alanine <=> 8-Amino-7-oxononanoate + CoA + CO2 (R03210, EC 2.3.1.47). Catalysed by 8-amino-7-oxononanoate synthase: bioF.
Step 3: 8-Amino-7-oxononanoate <=> 7,8-Diaminononanoate. S-Adenosyl-L-methionine + 8-Amino-7-oxononanoate <=> S-Adenosyl-4-methylthio-2-oxobutanoate + 7,8-Diaminononanoate (R03231, EC 2.6.1.62). Catalysed by adenosylmethionine---8-amino-7-oxononanoate aminotransferase: KQP88_22900.
Step 4: 7,8-Diaminononanoate <=> Dethiobiotin. ATP + 7,8-Diaminononanoate + CO2 <=> ADP + Orthophosphate + Dethiobiotin (R03182, EC 6.3.3.3). Catalysed by dethiobiotin synthetase: bioD (KQP88_22720).
Step 5: Dethiobiotin <=> Biotin. Dethiobiotin + Sulfur donor + 2 S-Adenosyl-L-methionine + 2 e- + 2 H+ <=> Biotin + 2 L-Methionine + 2 5'-Deoxyadenosine (R01078, EC 2.8.1.6). Catalysed by biotin synthase: bioB (KQP88_22740).

[Galactonate degradation, De Ley-Doudoroff pathway, galactonate => glycerate-3P (module M00552, complete in this genome)]
Step 1: D-Galactonate <=> 2-Dehydro-3-deoxy-D-galactonate. D-Galactonate <=> 2-Dehydro-3-deoxy-D-galactonate + H2O (R03033, EC 4.2.1.6). Catalysed by galactonate dehydratase: dgoD (KQP88_14645).
Step 2: 2-Dehydro-3-deoxy-D-galactonate <=> 2-Dehydro-3-deoxy-6-phospho-D-galactonate. ATP + 2-Dehydro-3-deoxy-D-galactonate <=> ADP + 2-Dehydro-3-deoxy-6-phospho-D-galactonate (R03387, EC 2.7.1.58). Catalysed by 2-dehydro-3-deoxygalactonokinase: KQP88_14655.
Step 3: 2-Dehydro-3-deoxy-6-phospho-D-galactonate <=> D-Glyceraldehyde 3-phosphate. 2-Dehydro-3-deoxy-6-phospho-D-galactonate <=> Pyruvate + D-Glyceraldehyde 3-phosphate (R01064, EC 4.1.2.21). Catalysed by 2-dehydro-3-deoxyphosphogalactonate aldolase: KQP88_14650.
Step 4: D-Glyceraldehyde 3-phosphate <=> 3-Phospho-D-glyceroyl phosphate. Reaction R01061 (gap, KQP88_15070), as in step 5 of module M00003.
Step 5: 3-Phospho-D-glyceroyl phosphate <=> 3-Phospho-D-glycerate. Reaction R01512 (KQP88_02385), as in step 4 of module M00003.

[Arginine succinyltransferase pathway, arginine => glutamate (module M00879, complete in this genome)]
Step 1: L-Arginine <=> N2-Succinyl-L-arginine. Succinyl-CoA + L-Arginine <=> CoA + N2-Succinyl-L-arginine (R00832, EC 2.3.1.109). Catalysed by arginine N-succinyltransferase: aruF (KQP88_06595), astA (KQP88_06600).
Step 2: N2-Succinyl-L-arginine <=> N2-Succinyl-L-ornithine. N2-Succinyl-L-arginine + 2 H2O <=> N2-Succinyl-L-ornithine + CO2 + 2 Ammonia (R04189, EC 3.5.3.23). Catalysed by succinylarginine dihydrolase: astB (KQP88_06610).
Step 3: N2-Succinyl-L-ornithine <=> N-Succinyl-L-glutamate 5-semialdehyde. N2-Succinyl-L-ornithine + 2-Oxoglutarate <=> N-Succinyl-L-glutamate 5-semialdehyde + L-Glutamate (R04217, EC 2.6.1.81). Catalysed by succinylornithine aminotransferase: KQP88_06590.
Step 4: N-Succinyl-L-glutamate 5-semialdehyde <=> N-Succinyl-L-glutamate. N-Succinyl-L-glutamate 5-semialdehyde + NAD+ + H2O <=> N-Succinyl-L-glutamate + NADH + H+ (R05049, EC 1.2.1.71). Catalysed by succinylglutamic semialdehyde dehydrogenase: astD (KQP88_06605).
Step 5: N-Succinyl-L-glutamate <=> L-Glutamate. N-Succinyl-L-glutamate + H2O <=> L-Glutamate + Succinate (R00411, EC 3.5.1.96). Catalysed by succinylglutamate desuccinylase: astE (KQP88_06620).

[Molybdenum cofactor biosynthesis, GTP => molybdenum cofactor (module M00880, complete in this genome)]
Step 1: GTP <=> (8S)-3',8-Cyclo-7,8-dihydroguanosine 5'-triphosphate. GTP + S-Adenosyl-L-methionine + Reduced acceptor <=> (8S)-3',8-Cyclo-7,8-dihydroguanosine 5'-triphosphate + 5'-Deoxyadenosine + L-Methionine + Acceptor (R09394, EC 4.1.99.22). Catalysed by GTP 3',8-cyclase: moaA (KQP88_11355).
Step 2: (8S)-3',8-Cyclo-7,8-dihydroguanosine 5'-triphosphate <=> Precursor Z. (8S)-3',8-Cyclo-7,8-dihydroguanosine 5'-triphosphate + H2O <=> Precursor Z + Diphosphate (R11372, EC 4.6.1.17). Catalysed by cyclic pyranopterin monophosphate synthase: moaC (KQP88_04875).
Step 3: Precursor Z <=> Molybdopterin. Precursor Z + 2 Thiocarboxy-[sulfur-carrier protein] <=> Molybdopterin + 2 Sulfur-carrier protein (R09395, EC 2.8.1.12). Catalysed by molybdopterin synthase catalytic subunit: moaE (KQP88_04885).
Step 4: Molybdopterin <=> Adenylated molybdopterin. ATP + Molybdopterin <=> Diphosphate + Adenylated molybdopterin (R09726, EC 2.7.7.75). Catalysed by molybdopterin adenylyltransferase: moaB (KQP88_13945).
Step 5: Adenylated molybdopterin <=> Molybdoenzyme molybdenum cofactor. Adenylated molybdopterin + Molybdate <=> Molybdoenzyme molybdenum cofactor + AMP + H2O (R09735, EC 2.10.1.1). Catalysed by molybdopterin molybdotransferase: KQP88_13940.

[GDP-D-Rha4N biosynthesis, Fru-6P => GDP-D-Rha4N (module M01006, complete in this genome)]
Step 1: D-Fructose 6-phosphate <=> D-Mannose 6-phosphate. D-Mannose 6-phosphate <=> D-Fructose 6-phosphate (R00772, EC 5.3.1.8). Catalysed by mannose-1-phosphate guanylyltransferase / mannose-6-phosphate isomerase: KQP88_04800, KQP88_15200.
Step 2: D-Mannose 6-phosphate <=> D-Mannose 1-phosphate (R01818, EC 5.4.2.8). Catalysed by phosphomannomutase / phosphoglucomutase: KQP88_00725.
Step 3: D-Mannose 1-phosphate <=> GDP-mannose. GTP + D-Mannose 1-phosphate <=> Diphosphate + GDP-mannose (R00885, EC 2.7.7.13). Catalysed by mannose-1-phosphate guanylyltransferase / mannose-6-phosphate isomerase: KQP88_04800, KQP88_15200.
Step 4: GDP-mannose <=> GDP-4-dehydro-6-deoxy-D-mannose. GDP-mannose <=> GDP-4-dehydro-6-deoxy-D-mannose + H2O (R00888, EC 4.2.1.47). Catalysed by GDPmannose 4,6-dehydratase: gmd (KQP88_00695).
Step 5: GDP-4-dehydro-6-deoxy-D-mannose <=> GDP-4-amino-4,6-dideoxy-alpha-D-mannose. GDP-4-amino-4,6-dideoxy-alpha-D-mannose + 2-Oxoglutarate <=> GDP-4-dehydro-6-deoxy-D-mannose + L-Glutamate (R10460, EC 2.6.1.102). Catalysed by perosamine synthetase: KQP88_09150, KQP88_09160.

[Adenine ribonucleotide biosynthesis, IMP => ADP,ATP (module M00049, complete in this genome)]
Step 1: IMP <=> N6-(1,2-Dicarboxyethyl)-AMP. GTP + IMP + L-Aspartate <=> GDP + Orthophosphate + N6-(1,2-Dicarboxyethyl)-AMP (R01135, EC 6.3.4.4). Catalysed by adenylosuccinate synthase: KQP88_02770.
Step 2: N6-(1,2-Dicarboxyethyl)-AMP <=> AMP. N6-(1,2-Dicarboxyethyl)-AMP <=> Fumarate + AMP (R01083, EC 4.3.2.2). Catalysed by adenylosuccinate lyase: purB.
Step 3: AMP <=> ADP. ATP + AMP <=> 2 ADP (R00127, EC 2.7.4.3). Catalysed by adenylate kinase: adk (KQP88_05925).
Step 4: ADP <=> ATP. ATP + NDP <=> ADP + Nucleoside triphosphate (R00331, EC 2.7.4.6). Catalysed by nucleoside-diphosphate kinase: ndk.

[CMP-KDO biosynthesis, ribulose-5P => CMP-KDO (module M00063, complete in this genome)]
Step 1: D-Ribulose 5-phosphate <=> D-Arabinose 5-phosphate. D-Arabinose 5-phosphate <=> D-Ribulose 5-phosphate (R01530, EC 5.3.1.13). Catalysed by arabinose-5-phosphate isomerase: KQP88_20210.
Step 2: D-Arabinose 5-phosphate <=> 3-Deoxy-D-manno-octulosonate 8-phosphate. 3-Deoxy-D-manno-octulosonate 8-phosphate + Orthophosphate <=> Phosphoenolpyruvate + D-Arabinose 5-phosphate + H2O (R03254, EC 2.5.1.55). Catalysed by 2-dehydro-3-deoxyphosphooctonate aldolase (KDO 8-P synthase): kdsA (KQP88_06170).
Step 3: 3-Deoxy-D-manno-octulosonate 8-phosphate <=> 3-Deoxy-D-manno-octulosonate. 3-Deoxy-D-manno-octulosonate 8-phosphate + H2O <=> 3-Deoxy-D-manno-octulosonate + Orthophosphate (R03350, EC 3.1.3.45). Catalysed by 3-deoxy-D-manno-octulosonate 8-phosphate phosphatase (KDO 8-P phosphatase): kdsB (KQP88_13280).
Step 4: 3-Deoxy-D-manno-octulosonate <=> CMP-3-deoxy-D-manno-octulosonate. CTP + 3-Deoxy-D-manno-octulosonate <=> Diphosphate + CMP-3-deoxy-D-manno-octulosonate (R03351, EC 2.7.7.38). Catalysed by 3-deoxy-manno-octulosonate cytidylyltransferase (CMP-KDO synthetase): kdsB, kdsB (KQP88_16555).

[Entner-Doudoroff pathway, glucose-6P => glyceraldehyde-3P + pyruvate (module M00008, complete in this genome)]
Step 1: beta-D-Glucose 6-phosphate <=> D-Glucono-1,5-lactone 6-phosphate. Reaction R02736 (zwf), as in step 1 of module M00004.
Step 2: D-Glucono-1,5-lactone 6-phosphate <=> 6-Phospho-D-gluconate. Reaction R02035 (pgl, KQP88_06845, KQP88_07185, KQP88_11950), as in step 2 of module M00004.
Step 3: 6-Phospho-D-gluconate <=> 2-Dehydro-3-deoxy-6-phospho-D-gluconate. 6-Phospho-D-gluconate <=> 2-Dehydro-3-deoxy-6-phospho-D-gluconate + H2O (R02036, EC 4.2.1.12). Catalysed by phosphogluconate dehydratase: edd (KQP88_05065).
Step 4: 2-Dehydro-3-deoxy-6-phospho-D-gluconate <=> D-Glyceraldehyde 3-phosphate + Pyruvate (R05605, EC 4.1.2.14). Catalysed by 2-dehydro-3-deoxyphosphogluconate aldolase / (4S)-4-hydroxy-2-oxoglutarate aldolase: KQP88_05135.

[Assimilatory sulfate reduction, sulfate => H2S (module M00176, complete in this genome)]
Step 1: Sulfate <=> Adenylyl sulfate. ATP + Sulfate <=> Diphosphate + Adenylyl sulfate (R00529, EC 2.7.7.4). Catalysed by bifunctional enzyme CysN/CysC: cysN (KQP88_20135); sulfate adenylyltransferase subunit 2: cysD (KQP88_20145).
Step 2: Adenylyl sulfate <=> 3'-Phosphoadenylyl sulfate. ATP + Adenylyl sulfate <=> ADP + 3'-Phosphoadenylyl sulfate (R00509, EC 2.7.1.25). Catalysed by adenylylsulfate kinase: cysC (KQP88_03565); bifunctional enzyme CysN/CysC: cysN.
Step 3: 3'-Phosphoadenylyl sulfate <=> Sulfite. Thioredoxin + 3'-Phosphoadenylyl sulfate <=> Thioredoxin disulfide + Sulfite + Adenosine 3',5'-bisphosphate (R02021, EC 1.8.4.8). Catalysed by phosphoadenosine phosphosulfate reductase: KQP88_14250.
Step 4: Sulfite <=> Hydrogen sulfide. Hydrogen sulfide + 3 NADP+ + 3 H2O <=> Sulfite + 3 NADPH + 3 H+ (R00858, EC 1.8.1.2). Catalysed by sulfite reductase (NADPH) flavoprotein alpha-component: KQP88_03435; sulfite reductase (NADPH) hemoprotein beta-component: KQP88_10765.

[Glycine cleavage system (module M00621, complete in this genome)]
Step 1: Glycine + Lipoylprotein <=> [Protein]-S8-aminomethyldihydrolipoyllysine + CO2 (R03425, EC 1.4.4.2). Catalysed by glycine cleavage system P protein (glycine dehydrogenase): gcvP (KQP88_05015).
Step 2: [Protein]-S8-aminomethyldihydrolipoyllysine + Tetrahydrofolate <=> Dihydrolipoylprotein + 5,10-Methylenetetrahydrofolate + Ammonia (R04125, EC 2.1.2.10). Catalysed by glycine cleavage system T protein (aminomethyltransferase): gcvT (KQP88_01270), gcvT (KQP88_05010).
Step 3: Dihydrolipoylprotein <=> Lipoylprotein. Dihydrolipoylprotein + NAD+ <=> Lipoylprotein + NADH + H+ (R03815, EC 1.8.1.4). Catalysed by dihydrolipoyl dehydrogenase: lpdA.
Step 4: From the substrate of step 2: Glycine + Tetrahydrofolate <=> Ammonia + 5,10-Methylenetetrahydrofolate. Glycine + Tetrahydrofolate + NAD+ <=> 5,10-Methylenetetrahydrofolate + Ammonia + CO2 + NADH + H+ (R01221, EC 1.4.1.27). Catalysed by glycine cleavage system P protein (glycine dehydrogenase): gcvP; dihydrolipoyl dehydrogenase: lpdA; glycine cleavage system T protein (aminomethyltransferase): gcvT; glycine cleavage system H protein: gcvH (KQP88_01275), gcvH (KQP88_05020).

[Leucine biosynthesis, 2-oxoisovalerate => 2-oxoisocaproate (module M00432, complete in this genome)]
Step 1: 3-Methyl-2-oxobutanoic acid + Acetyl-CoA <=> alpha-Isopropylmalate. alpha-Isopropylmalate + CoA <=> Acetyl-CoA + 3-Methyl-2-oxobutanoic acid + H2O (R01213, EC 2.3.3.13). Catalysed by 2-isopropylmalate synthase: leuA (KQP88_05575).
Step 2: alpha-Isopropylmalate => (2R,3S)-3-Isopropylmalate. alpha-Isopropylmalate <=> 2-Isopropylmaleate + H2O (R03968, EC 4.2.1.33). Catalysed by 3-isopropylmalate/(R)-2-methylmalate dehydratase large subunit: leuC (KQP88_14685); 3-isopropylmalate/(R)-2-methylmalate dehydratase small subunit: leuD (KQP88_14680). Then: (2R,3S)-3-Isopropylmalate <=> 2-Isopropylmaleate + H2O (R04001, EC 4.2.1.33). Catalysed by 3-isopropylmalate/(R)-2-methylmalate dehydratase large subunit: leuC; 3-isopropylmalate/(R)-2-methylmalate dehydratase small subunit: leuD.
Step 3: (2R,3S)-3-Isopropylmalate <=> 4-Methyl-2-oxopentanoate. (2R,3S)-3-Isopropylmalate + NAD+ <=> (2S)-2-Isopropyl-3-oxosuccinate + NADH + H+ (R04426, EC 1.1.1.85). Catalysed by 3-isopropylmalate dehydrogenase: leuB (KQP88_14670). Then: 4-Methyl-2-oxopentanoate + CO2 <=> (2S)-2-Isopropyl-3-oxosuccinate (R01652). Non-enzymatic.

[Fatty acid biosynthesis, initiation (module M00082, complete in this genome)]
Step 1: Acetyl-CoA <=> Malonyl-CoA. ATP + Acetyl-CoA + HCO3- <=> ADP + Orthophosphate + Malonyl-CoA (R00742, EC 6.4.1.2). Catalysed by acetyl-CoA carboxylase, biotin carboxylase subunit: accC (KQP88_13660), accC (KQP88_22360); acetyl-CoA carboxylase carboxyl transferase subunit alpha: KQP88_06155; acetyl-CoA carboxylase carboxyl transferase subunit beta: accD (KQP88_16415); acetyl-CoA carboxylase biotin carboxyl carrier protein: KQP88_13655, KQP88_13675, accB (KQP88_22355); acetyl-CoA/propionyl-CoA/long-chain acyl-CoA carboxylase, biotin carboxylase, biotin carboxyl carrier protein: KQP88_18900.
Step 2: Malonyl-CoA <=> Malonyl-[acyl-carrier protein]. Malonyl-CoA + Acyl-carrier protein <=> CoA + Malonyl-[acyl-carrier protein] (R01626, EC 2.3.1.39). Catalysed by [acyl-carrier-protein] S-malonyltransferase: fabD (KQP88_16505).
Step 3: From the substrate of step 1: Acetyl-CoA <=> Acetyl-[acyl-carrier protein]. Reaction R01624. No gene is listed for this step.
Step 4: Acetyl-[acyl-carrier protein] + Malonyl-[acyl-carrier protein] <=> Acetoacetyl-[acp]. Reaction R04355 (KQP88_01965, fabB, KQP88_01950, fabF), as in step 1 of module M00083.
- Alternative to steps 3-4: Acetyl-CoA + Malonyl-[acyl-carrier protein] <=> Acetoacetyl-[acp]. Acetyl-CoA + Malonyl-[acyl-carrier protein] <=> Acetoacetyl-[acp] + CoA + CO2 (R10707, EC 2.3.1.180). Catalysed by 3-oxoacyl-[acyl-carrier-protein] synthase III: KQP88_12835, KQP88_13425, KQP88_15965, KQP88_16120.

[dTDP-L-Rha biosynthesis, Glc-1P => dTDP-L-Rha (module M00793, complete in this genome)]
Step 1: D-Glucose 1-phosphate <=> dTDP-glucose. dTTP + D-Glucose 1-phosphate <=> Diphosphate + dTDP-glucose (R02328, EC 2.7.7.24). Catalysed by glucose-1-phosphate thymidylyltransferase: rfbA (KQP88_04185), rfbA (KQP88_24260).
Step 2: dTDP-glucose <=> dTDP-4-oxo-6-deoxy-D-glucose. dTDP-glucose <=> dTDP-4-oxo-6-deoxy-D-glucose + H2O (R06513, EC 4.2.1.46). Catalysed by dTDP-glucose 4,6-dehydratase: rfbB (KQP88_04195), rfbB (KQP88_24255).
Step 3: dTDP-4-oxo-6-deoxy-D-glucose <=> dTDP-4-dehydro-beta-L-rhamnose (R06514, EC 5.1.3.13). Catalysed by dTDP-4-dehydrorhamnose 3,5-epimerase: rfbC (KQP88_24265).
Step 4: dTDP-4-dehydro-beta-L-rhamnose <=> dTDP-L-rhamnose. dTDP-L-rhamnose + NADP+ <=> dTDP-4-dehydro-beta-L-rhamnose + NADPH + H+ (R02777, EC 1.1.1.133). Catalysed by dTDP-4-dehydrorhamnose reductase: rfbD (KQP88_04190), KQP88_21670.

[Lipoic acid biosynthesis, plants and bacteria, octanoyl-ACP => dihydrolipoyl-E2/H (module M00881, complete in this genome)]
Step 1: Octanoyl-[acp] <=> [Lipoyl-carrier protein E2]-N6-octanoyl-L-lysine. Octanoyl-[acp] + Lipoyl-carrier protein E2 <=> [Lipoyl-carrier protein E2]-N6-octanoyl-L-lysine + Acyl-carrier protein (R12427, EC 2.3.1.181). Catalysed by lipoyl(octanoyl) transferase: lipB (KQP88_21250).
Step 2: [Lipoyl-carrier protein E2]-N6-octanoyl-L-lysine <=> Enzyme N6-(dihydrolipoyl)lysine. [Lipoyl-carrier protein E2]-N6-octanoyl-L-lysine + [Fe-S] cluster scaffold protein carrying a [4Fe-4S]2+ cluster + 2 S-Adenosyl-L-methionine + 2 Reduced [2Fe-2S] ferredoxin + 8 H+ <=> Enzyme N6-(dihydrolipoyl)lysine + [Fe-S] cluster scaffold protein + 2 Hydrogen sulfide + 4 Fe2+ + 2 L-Methionine + 2 5'-Deoxyadenosine + 2 Oxidized [2Fe-2S] ferredoxin (R12423, EC 2.8.1.8). Catalysed by lipoyl synthase: lipA (KQP88_21245).
Step 3: From the substrate of step 1: Octanoyl-[acp] <=> [Glycine cleavage system H]-N6-octanoyl-L-lysine. Octanoyl-[acp] + Glycine cleavage system H <=> [Glycine cleavage system H]-N6-octanoyl-L-lysine + Acyl-carrier protein (R12428, EC 2.3.1.181). Catalysed by lipoyl(octanoyl) transferase: lipB.
Step 4: [Glycine cleavage system H]-N6-octanoyl-L-lysine <=> Dihydrolipoylprotein. [Glycine cleavage system H]-N6-octanoyl-L-lysine + [Fe-S] cluster scaffold protein carrying a [4Fe-4S]2+ cluster + 2 S-Adenosyl-L-methionine + 2 Reduced [2Fe-2S] ferredoxin + 8 H+ <=> Dihydrolipoylprotein + [Fe-S] cluster scaffold protein + 2 Hydrogen sulfide + 4 Fe2+ + 2 L-Methionine + 2 5'-Deoxyadenosine + 2 Oxidized [2Fe-2S] ferredoxin (R12424, EC 2.8.1.8). Catalysed by lipoyl synthase: lipA.

[UDP-L-FucNAc biosynthesis, UDP-GlcNAc => UDP-L-FucNAc (module M00923, complete in this genome)]
Step 1: UDP-N-acetyl-alpha-D-glucosamine <=> UDP-2-acetamido-2,6-dideoxy-beta-L-arabino-hexos-4-ulose. UDP-N-acetyl-alpha-D-glucosamine <=> UDP-2-acetamido-2,6-dideoxy-beta-L-arabino-hexos-4-ulose + H2O (R09697, EC 4.2.1.115). Catalysed by UDP-N-acetylglucosamine 4,6-dehydratase: KQP88_19085.
Step 2: UDP-2-acetamido-2,6-dideoxy-beta-L-arabino-hexos-4-ulose <=> UDP-2-acetamido-2,6-dideoxy-beta-L-lyxo-4-hexulose (R12553, EC 1.1.1.367). Catalysed by UDP-2-acetamido-2,6-beta-L-arabino-hexul-4-ose reductase: KQP88_19080.
Step 3: UDP-2-acetamido-2,6-dideoxy-beta-L-lyxo-4-hexulose <=> UDP-2-acetamido-2,6-dideoxy-beta-L-talose. UDP-2-acetamido-2,6-dideoxy-beta-L-lyxo-4-hexulose + NADPH + H+ <=> UDP-2-acetamido-2,6-dideoxy-beta-L-talose + NADP+ (R12552, EC 1.1.1.367). Catalysed by UDP-2-acetamido-2,6-beta-L-arabino-hexul-4-ose reductase: KQP88_19080.
Step 4: UDP-2-acetamido-2,6-dideoxy-beta-L-talose <=> UDP-N-acetyl-beta-L-fucosamine (R10676, EC 5.1.3.28). Catalysed by UDP-N-acetyl-L-fucosamine synthase: wecB (KQP88_19075).

[Guanine ribonucleotide degradation, GMP => Urate (module M00959, complete in this genome)]
Step 1: GMP <=> Guanosine. GMP + H2O <=> Guanosine + Orthophosphate (R01227, EC 3.1.3.5, 3.1.3.-). Catalysed by 5'-nucleotidase: KQP88_14265; 5'/3'-nucleotidase: surE; GMP/IMP 5'-nucleotidase: yrfG.
Step 2: Guanosine <=> Guanine. Guanosine + Orthophosphate <=> Guanine + alpha-D-Ribose 1-phosphate (R02147, EC 2.4.2.1). Catalysed by purine-nucleoside/S-methyl-5'-thioadenosine phosphorylase / adenosine deaminase: pgeF; purine/pyrimidine-nucleoside phosphorylase: KQP88_08015.
Step 3: Guanine <=> Xanthine. Guanine + H2O <=> Xanthine + Ammonia (R01676, EC 3.5.4.3). Catalysed by guanine deaminase: guaD (KQP88_07720).
Step 4: Xanthine <=> Urate. Reaction R02103 (xdhA, xdhB), as in step 1 of module M00546.

[UDP-MurNAc biosynthesis, anhMurNAc => UDP-MurNAc (module M00996, complete in this genome)]
Step 1: 1,6-Anhydro-N-acetyl-beta-muramate <=> N-Acetylmuramic acid 6-phosphate. ATP + 1,6-Anhydro-N-acetyl-beta-muramate + H2O <=> ADP + N-Acetylmuramic acid 6-phosphate (R12755, EC 2.7.1.170). Catalysed by anhydro-N-acetylmuramic acid kinase: KQP88_22005.
Step 2: N-Acetylmuramic acid 6-phosphate <=> N-Acetylmuramate. N-Acetylmuramic acid 6-phosphate + H2O <=> N-Acetylmuramate + Orthophosphate (R11785, EC 3.1.3.105). Catalysed by N-acetyl-D-muramate 6-phosphate phosphatase: mupP (KQP88_17800).
Step 3: N-Acetylmuramate <=> N-Acetylmuramic acid alpha-1-phosphate. N-Acetylmuramate + ATP <=> N-Acetylmuramic acid alpha-1-phosphate + ADP (R11024, EC 2.7.1.221). Catalysed by N-acetylmuramate 1-kinase: KQP88_03065.
Step 4: N-Acetylmuramic acid alpha-1-phosphate <=> UDP-N-acetylmuramate. N-Acetylmuramic acid alpha-1-phosphate + UTP <=> UDP-N-acetylmuramate + Diphosphate (R11025, EC 2.7.7.99). Catalysed by N-acetyl-alpha-D-muramate 1-phosphate uridylyltransferase: KQP88_03070.

[Serine biosynthesis, glycerate-3P => serine (module M00020, complete in this genome)]
Step 1: 3-Phospho-D-glycerate <=> 3-Phosphonooxypyruvate. 3-Phospho-D-glycerate + NAD+ <=> 3-Phosphonooxypyruvate + NADH + H+ (R01513, EC 1.1.1.95). Catalysed by D-3-phosphoglycerate dehydrogenase / 2-oxoglutarate reductase: KQP88_07135, serA (KQP88_23610).
Step 2: 3-Phosphonooxypyruvate <=> O-Phospho-L-serine. O-Phospho-L-serine + 2-Oxoglutarate <=> 3-Phosphonooxypyruvate + L-Glutamate (R04173, EC 2.6.1.52). Catalysed by phosphoserine aminotransferase: serC.
Step 3: O-Phospho-L-serine <=> L-Serine. O-Phospho-L-serine + H2O <=> L-Serine + Orthophosphate (R00582, EC 3.1.3.3). Catalysed by phosphoserine phosphatase: serB (KQP88_02670); phosphoserine / homoserine phosphotransferase: thrH.

[Phenylalanine biosynthesis, chorismate => phenylpyruvate => phenylalanine (module M00024, complete in this genome)]
Step 1: Chorismate <=> Prephenate (R01715, EC 5.4.99.5). Catalysed by chorismate mutase: KQP88_01765; chorismate mutase / prephenate dehydratase: pheA (KQP88_17770).
Step 2: Prephenate <=> Phenylpyruvate. Prephenate <=> Phenylpyruvate + H2O + CO2 (R01373, EC 4.2.1.51, 4.2.1.91). Catalysed by cyclohexadienyl dehydratase: KQP88_05270; chorismate mutase / prephenate dehydratase: pheA.
Step 3: Phenylpyruvate <=> L-Phenylalanine. L-Phenylalanine + 2-Oxoglutarate <=> Phenylpyruvate + L-Glutamate (R00694, EC 2.6.1.1, 2.6.1.57, 2.6.1.9). Catalysed by aspartate aminotransferase: KQP88_11635, KQP88_13645; histidinol-phosphate aminotransferase: KQP88_19705, hisC; aromatic-amino-acid transaminase: KQP88_14750, KQP88_24010.

[Tyrosine biosynthesis, chorismate => arogenate => tyrosine (module M00040, complete in this genome)]
Step 1: Chorismate <=> Prephenate. Reaction R01715 (KQP88_01765, pheA), as in step 1 of module M00024.
Step 2: Prephenate <=> L-Arogenate. Oxaloacetate + L-Arogenate <=> L-Aspartate + Prephenate (R01731, EC 2.6.1.57). Catalysed by aromatic-amino-acid transaminase: KQP88_14750, KQP88_24010.
Step 3: L-Arogenate <=> L-Tyrosine. L-Arogenate + NAD+ <=> L-Tyrosine + CO2 + NADH + H+ (R00732, EC 1.3.1.43). Catalysed by cyclohexadieny/prephenate dehydrogenase / 3-phosphoshikimate 1-carboxyvinyltransferase: KQP88_17765.

[Proline biosynthesis, glutamate => proline (module M00015, complete in this genome)]
Step 1: L-Glutamate <=> L-Glutamyl 5-phosphate. ATP + L-Glutamate <=> ADP + L-Glutamyl 5-phosphate (R00239, EC 2.7.2.11). Catalysed by glutamate 5-kinase: proB (KQP88_20745).
Step 2: L-Glutamyl 5-phosphate <=> L-Glutamate 5-semialdehyde. L-Glutamate 5-semialdehyde + Orthophosphate + NADP+ <=> L-Glutamyl 5-phosphate + NADPH + H+ (R03313, EC 1.2.1.41). Catalysed by glutamate-5-semialdehyde dehydrogenase: KQP88_21300.
Step 3: L-Glutamate 5-semialdehyde <=> (S)-1-Pyrroline-5-carboxylate. L-Glutamate 5-semialdehyde <=> (S)-1-Pyrroline-5-carboxylate + H2O (R03314). Non-enzymatic.
Step 4: (S)-1-Pyrroline-5-carboxylate <=> L-Proline. L-Proline + NADP+ <=> (S)-1-Pyrroline-5-carboxylate + NADPH + H+ (R01251, EC 1.5.1.2). Catalysed by pyrroline-5-carboxylate reductase: KQP88_23135.

[UDP-Glc biosynthesis, Glc => UDP-Glc (module M00549, complete in this genome)]
Step 1: alpha-D-Glucose <=> alpha-D-Glucose 6-phosphate. ATP + alpha-D-Glucose <=> ADP + alpha-D-Glucose 6-phosphate (R01786, EC 2.7.1.2). Catalysed by glucokinase: KQP88_05070.
Step 2: alpha-D-Glucose 6-phosphate <=> D-Glucose 1-phosphate. D-Glucose 1-phosphate <=> alpha-D-Glucose 6-phosphate (R00959, EC 5.4.2.2). Catalysed by phosphoglucomutase: pgm (KQP88_13520); phosphomannomutase / phosphoglucomutase: KQP88_00725.
Step 3: D-Glucose 1-phosphate <=> UDP-glucose. UTP + D-Glucose 1-phosphate <=> Diphosphate + UDP-glucose (R00289, EC 2.7.7.9). Catalysed by UTP--glucose-1-phosphate uridylyltransferase: galU (KQP88_11005).

[Betaine biosynthesis, choline => betaine (module M00555, complete in this genome)]
Step 1: Choline <=> Betaine aldehyde. Choline + Acceptor <=> Betaine aldehyde + Reduced acceptor (R01025, EC 1.1.99.1). Catalysed by choline dehydrogenase: betA (KQP88_02165).
Step 2: Betaine aldehyde <=> Betaine. Betaine aldehyde + NAD+ + H2O <=> Betaine + NADH + 2 H+ (R02565, EC 1.2.1.8). Catalysed by betaine-aldehyde dehydrogenase: betB (KQP88_02170). Alternatively: Betaine aldehyde + NADP+ + H2O <=> Betaine + NADPH + 2 H+ (R02566, EC 1.2.1.8). Catalysed by betaine-aldehyde dehydrogenase: betB.

[Arginine biosynthesis, ornithine => arginine (module M00844, complete in this genome)]
Step 1: Carbamoyl phosphate + L-Ornithine <=> L-Citrulline. Carbamoyl phosphate + L-Ornithine <=> Orthophosphate + L-Citrulline (R01398, EC 2.1.3.3). Catalysed by ornithine carbamoyltransferase: argF (KQP88_18810).
Step 2: L-Citrulline + L-Aspartate <=> N-(L-Arginino)succinate. ATP + L-Citrulline + L-Aspartate <=> AMP + Diphosphate + N-(L-Arginino)succinate (R01954, EC 6.3.4.5). Catalysed by argininosuccinate synthase: KQP88_18765.
Step 3: N-(L-Arginino)succinate <=> L-Arginine + Fumarate. N-(L-Arginino)succinate <=> Fumarate + L-Arginine (R01086, EC 4.3.2.1). Catalysed by argininosuccinate lyase: argH (KQP88_01005).

[UDP-QuiNAc biosynthesis, UDP-GlcNAc => UDP-QuiNAc (module M01009, complete in this genome)]
Step 1: UDP-N-acetyl-alpha-D-glucosamine <=> UDP-2-acetamido-4-dehydro-2,6-dideoxyglucose. UDP-N-acetyl-alpha-D-glucosamine <=> UDP-2-acetamido-4-dehydro-2,6-dideoxyglucose + H2O (R10266, EC 4.2.1.135). Catalysed by UDP-N-acetylglucosamine 4,6-dehydratase: KQP88_17730, KQP88_19060.
Step 2: UDP-2-acetamido-4-dehydro-2,6-dideoxyglucose <=> UDP-2-acetamido-2,6-dideoxy-alpha-D-glucose. UDP-2-acetamido-4-dehydro-2,6-dideoxyglucose + NADPH + H+ <=> UDP-2-acetamido-2,6-dideoxy-alpha-D-glucose + NADP+ (R12556, EC 1.1.1.426). Catalysed by UDP-N-acetyl-alpha-D-quinovosamine dehydrogenase: KQP88_19065. Alternatively: UDP-2-acetamido-4-dehydro-2,6-dideoxyglucose + NADH + H+ <=> UDP-2-acetamido-2,6-dideoxy-alpha-D-glucose + NAD+ (R12760, EC 1.1.1.426). Catalysed by UDP-N-acetyl-alpha-D-quinovosamine dehydrogenase: KQP88_19065.

[GDP-D-Rha biosynthesis, GDP-Man => GDP-D-Rha (module M01018, complete in this genome)]
Step 1: GDP-mannose <=> GDP-4-dehydro-6-deoxy-D-mannose. Reaction R00888 (gmd), as in step 4 of module M01006.
Step 2: GDP-4-dehydro-6-deoxy-D-mannose <=> GDP-6-deoxy-D-mannose. GDP-6-deoxy-D-mannose + NAD+ <=> GDP-4-dehydro-6-deoxy-D-mannose + NADH + H+ (R03397, EC 1.1.1.281). Catalysed by GDP-4-dehydro-6-deoxy-D-mannose reductase: KQP88_00690. Alternatively: GDP-6-deoxy-D-mannose + NADP+ <=> GDP-4-dehydro-6-deoxy-D-mannose + NADPH + H+ (R03399, EC 1.1.1.281). Catalysed by GDP-4-dehydro-6-deoxy-D-mannose reductase: KQP88_00690.

[Cysteine biosynthesis, serine => cysteine (module M00021, complete in this genome)]
Step 1: L-Serine <=> O-Acetyl-L-serine. L-Serine + Acetyl-CoA <=> O-Acetyl-L-serine + CoA (R00586, EC 2.3.1.30). Catalysed by serine O-acetyltransferase: KQP88_01705, cysE (KQP88_05465), KQP88_06795.
Step 2: O-Acetyl-L-serine + Hydrogen sulfide <=> L-Cysteine. O-Acetyl-L-serine + Hydrogen sulfide <=> L-Cysteine + Acetate (R00897, EC 2.5.1.47). Catalysed by cysteine synthase: cysK (KQP88_17145), KQP88_18555.

[Glutathione biosynthesis, glutamate => glutathione (module M00118, complete in this genome)]
Step 1: L-Glutamate <=> gamma-L-Glutamyl-L-cysteine. ATP + L-Glutamate + L-Cysteine <=> ADP + Orthophosphate + gamma-L-Glutamyl-L-cysteine (R00894, EC 6.3.2.2). Catalysed by glutamate---cysteine ligase: gshA (KQP88_23800).
Step 2: gamma-L-Glutamyl-L-cysteine <=> Glutathione. ATP + gamma-L-Glutamyl-L-cysteine + Glycine <=> ADP + Orthophosphate + Glutathione (R00497, EC 6.3.2.3). Catalysed by glutathione synthase: gshB (KQP88_23080).

[Proline degradation, proline => glutamate (module M00970, complete in this genome)]
Step 1: L-Proline <=> (S)-1-Pyrroline-5-carboxylate. L-Proline + Quinone <=> (S)-1-Pyrroline-5-carboxylate + Hydroquinone (R01253, EC 1.5.5.2). Catalysed by RHH-type transcriptional regulator, proline utilization regulon repressor / proline dehydrogenase / delta 1-pyrroline-5-carboxylate dehydrogenase: putA (KQP88_02095).
